De Novo Triacylglycerol Biosynthesis TG(22:0/22:5(4Z,7Z,10Z,13Z,16Z)/22:5(4Z,7Z,10Z,13Z,16Z)) (SMP0068269, PW069279)

Organism: Mus musculus
Category: Metabolite Pathway / Metabolic
Propagated by homology from SMP0019933

Reactions and transport:
1. NADH + Dihydroxyacetone phosphate + Hydrogen Ion => NAD + Glycerol 3-phosphate; catalyst: Glycerol-3-phosphate dehydrogenase [NAD(+)], cytoplasmic (Gpd1)
2. Docosanoyl-CoA + Glycerol 3-phosphate => Coenzyme A + LPA(22:0/0:0); catalyst: Glycerol-3-phosphate acyltransferase 1, mitochondrial (Gpam)
3. Transport: LPA(22:0/0:0) [Mitochondrial Outer Membrane] => LPA(22:0/0:0) [Endoplasmic Reticulum Membrane]
4. Osbondoyl-CoA + LPA(22:0/0:0) => Coenzyme A + PA(22:0/22:5(4Z,7Z,10Z,13Z,16Z)); catalyst: 1-acyl-sn-glycerol-3-phosphate acyltransferase beta (Agpat2)
5. Water + PA(22:0/22:5(4Z,7Z,10Z,13Z,16Z)) => DG(22:0/22:5(4Z,7Z,10Z,13Z,16Z)/0:0) + Phosphate; catalyst: Phosphatidate phosphatase LPIN1 (Lpin1)
6. DG(22:0/22:5(4Z,7Z,10Z,13Z,16Z)/0:0) + Osbondoyl-CoA => Coenzyme A + TG(22:0/22:5(4Z,7Z,10Z,13Z,16Z)/22:5(4Z,7Z,10Z,13Z,16Z)); catalyst: Diacylglycerol O-acyltransferase 1 (Dgat1)

Linked pathways:
Glycolysis via Dihydroxyacetone phosphate

Proteins:
Diacylglycerol O-acyltransferase 1 (Dgat1, Q9Z2A7); Glycerol-3-phosphate acyltransferase 1, mitochondrial (Gpam, Q61586); Phosphatidate phosphatase LPIN1 (Lpin1, Q91ZP3); 1-acyl-sn-glycerol-3-phosphate acyltransferase beta (Agpat2, Q8K3K7); Glycerol-3-phosphate dehydrogenase [NAD(+)], cytoplasmic (Gpd1, P13707)

Metabolites:
Coenzyme A; DG(22:0/22:5(4Z,7Z,10Z,13Z,16Z)/0:0); Dihydroxyacetone phosphate; Docosanoyl-CoA; Glycerol 3-phosphate; Hydrogen Ion; LPA(22:0/0:0); NAD; NADH; Osbondoyl-CoA; PA(22:0/22:5(4Z,7Z,10Z,13Z,16Z)); Phosphate; TG(22:0/22:5(4Z,7Z,10Z,13Z,16Z)/22:5(4Z,7Z,10Z,13Z,16Z)); Water

Description:
A triglyceride (TG, triacylglycerol, TAG, or triacylglyceride) is an ester derived from glycerol and three fatty acids. Triglycerides are the main constituents of body fat in humans and other animals, as well as vegetable fat. They are also present in the blood to enable the bidirectional transference of adipose fat and blood glucose from the liver, and are a major component of human skin oils (Wikipedia). De novo biosynthesis of triglycerides is also known as the phosphatidic acid pathway, and it is mainly associated with the liver and adipose tissue. All membrane-localized enzymes are coloured dark green in the image. First, dihydroxyacetone phosphate (or glycerone phosphate) from glycolysis is used by the cytosolic enzyme glycerol-3-phosphate dehydrogenase [NAD(+)] to synthesize sn-glycerol 3-phosphate. Second, the mitochondrial outer membrane enzyme glycerol-3-phosphate acyltransferase esterifies an acyl-group to the sn-1 position of sn-glycerol 3-phosphate to form 1-acyl-sn-glycerol 3-phosphate (lysophosphatidic acid or LPA). The next three steps are localized to the endoplasmic reticulum membrane. The enzyme 1-acyl-sn-glycerol-3-phosphate acyltransferase converts LPA into phosphatidic acid (1,2-diacyl-sn-glycerol 3-phosphate) by esterifying an acyl-group to the sn-2 position of the glycerol backbone. Next, magnesium-dependent phosphatidate phosphatase catalyzes the conversion of phosphatidic acid into diacylglycerol. Last, the enzyme diacylglycerol O-acyltransferase synthesizes triacylglycerol from diacylglycerol and a fatty acyl-CoA.

References:
PMID 8944226, PMID 3027100, PMID 3755721, PMID 3015943, PMID 11792863, PMID 11138012, PMID 16141072